Reactions with no subsystem in Blautia hydrogenotrophica DSM 10507 (part 1 of 2)
Subsystem of . (ModelSEED/MicrobiomeNotebooks), a genome-scale metabolic model of Blautia hydrogenotrophica DSM 10507. It holds 250 reactions and 216 genes.

1. isohexadecanoyl-lipoteichoic acid synthesis (n=24), linked, unsubstituted (rxn10297_c0), EC 2.7.8.12
   24 CDPglycerol + Diglucosyl-1,2 diisohexadecanoylglycerol ⇌ 24 CMP + 24 H+ + Isohexadecanoyllipoteichoic acid (n=24), linked, unsubstituted  (cytosol)
   Genes: CIHHOC_00740 or CIHHOC_00765 or CIHHOC_07495

2. (S,S)-Butane-2,3-diol:NAD+ oxidoreductase (rxn02632_c0)
   NAD + (S,S)-2,3-Butanediol ⇌ NADH + H+ + (S)-Acetoin  (cytosol)
   Genes: CIHHOC_13020

3. [Acyl-carrier-protein] acetyltransferase (rxn05457_c0)
   CoA + Myristoyl-ACP ⇌ Myristoyl-CoA + ACP  (cytosol)
   Genes: CIHHOC_10485

4. acyl-[acyl-carrier-protein] synthetase  (n-C16:1) (rxn08017_c0), EC 6.2.1.20
   ATP + ACP + hexadecenoate → PPi + AMP + 2 H+ + Hexadecenoyl-ACP  (cytosol)
   Genes: CIHHOC_07510 or CIHHOC_10490

5. laurate-[acyl-carrier-protein] ligase (rxn08020_c0), EC 6.2.1.20
   ATP + ddca + ACP → PPi + AMP + H+ + Dodecanoyl-ACP  (cytosol)
   Genes: CIHHOC_07510 or CIHHOC_10490

6. glycerol-3-phosphate acyltransferase (C12:0) (rxn08546_c0), EC 2.3.1.15
   Glycerol-3-phosphate + Dodecanoyl-ACP → ACP + 1-dodecanoyl-sn-glycerol 3-phosphate  (cytosol)
   Genes: CIHHOC_07510 or CIHHOC_10490

7. acyl-[acyl-carrier-protein] synthetase  (n-C14:1) (rxn08015_c0), EC 6.2.1.20
   ATP + ACP + tetradecenoate → PPi + AMP + 2 H+ + Tetradecenoyl-ACP  (cytosol)
   Genes: CIHHOC_07510 or CIHHOC_10490

8. glycerol-3-phosphate acyltransferase (C14:1) (rxn08548_c0), EC 2.3.1.15
   2 H+ + Glycerol-3-phosphate + Tetradecenoyl-ACP → ACP + 1-tetradec-7-enoyl-sn-glycerol 3-phosphate  (cytosol)
   Genes: CIHHOC_07510 or CIHHOC_10490

9. GramNegativeBiomass (bio1)
   0.0332 DNA + 0.6256 Protein + 0.2202 mRNA + 0.00548423 CoM + 0.00548423 5-O-({[(2S)-1-{[(1S)-1-carboxylato-4-{[(1S)-1-carboxylato-4-{[(1S)-1,3-dicarboxylatopropyl]amino}-4-oxobutyl]amino}-4-oxobutyl]amino}-1-oxopropan-2-yl]oxy}phosphinato)-1-deoxy-1-(8-hydroxy-2,4-dioxo-2H-pyrimido[4,5-b]quinolin-3-id-10(4H)-yl)-D-ribitol + 0.00548423 Calomide + 0.00548423 HTP + 0.00548423 Tetrahydrofolate + 0.00548423 Acetyl-CoA + 0.00548423 CoA + 0.00548423 NAD + 0.00548423 NADH + 0.00548423 NADP + 0.00548423 NADPH + 0.00548423 Succinyl-CoA + 0.00548423 methanofuran b + 0.00548423 Putrescine + 0.00548423 Spermidine + 0.00548423 ACP + 0.0106068 2,3-bis-O-geranylgeranyl-sn-glycero-1-phosphoethanolamine + 0.0106068 (2S)-2,3-bis{[(3R,7R,11R)-3,7,11,15-tetramethylhexadecyl]oxy}propyl (1S,2R,3S,4S,5R,6R)-2,3,4,6-tetrahydroxy-5-(phosphonatooxy)cyclohexyl phosphate + 0.0106068 2,3-O-diphytanyl-sn-glycero-1-phospho-myo-inositol + 0.0106068 2,3-O-phytanyl-sn-glycero-1-phosphoethanolamine + 0.0106068 (2S,8S,12E,16E,20E)-2-azaniumyl-13,17,21,25-tetramethyl-5-oxido-8-{[(2E,6E,10E)-3,7,11,15-tetramethylhexadeca-2,6,10,14-tetraen-1-yl]oxy}-4,6,10-trioxa-5-phosphahexacosa-12,16,20,24-tetraen-1-oate 5-oxide + 0.0106068 (2S,8S,13R,17R,21R)-2-azaniumyl-13,17,21,25-tetramethyl-5-oxido-8-{[(3R,7R,11R)-3,7,11,15-tetramethylhexadecyl]oxy}-4,6,10-trioxa-5-phosphahexacosan-1-oate 5-oxide + 0.00432681 UDP-glucose + 0.00432681 UDP-galactose + 0.00432681 UDP-N-acetyl-D-galactosamine + 0.00432681 UDPglucuronate + 40 ATP + 40 H2O → 0.00548423 Dimethylbenzimidazole + 0.00548423 Cobinamide + 39.9945 ADP + 0.00548423 apo-ACP + 39.9945 Phosphate + 40 H+ + Biomass  (cytosol)

10. Lysophospholipase L1 (2-acylglycerophosphotidate, n-C14:1) (periplasm) (rxn08798_c0), EC 3.1.1.5
   H2O + 1-tetradec-7-enoyl-sn-glycerol 3-phosphate → 2 H+ + Glycerol-3-phosphate + tetradecenoate  (cytosol)
   Genes: CIHHOC_11490

11. isopentadecanoyl-CDPdiacylglycerol:sn-glycerol-3-phosphate 3-phosphatidyltransferase (rxn10262_c0), EC 2.7.8.5
   Glycerol-3-phosphate + CDP-1,2-diisopentadecanoylglycerol ⇌ CMP + Diisopentadecanoylphosphatidylglycerophosphate  (cytosol)
   Genes: CIHHOC_10610

12. Lysophospholipase L2 (2-acylglycerophosphotidate, n-C12:0) (rxn08817_c0), EC 3.1.1.5
   H2O + 2-dodecanoyl-sn-glycerol 3-phosphate ⇌ 2 H+ + Glycerol-3-phosphate + ddca  (cytosol)
   Genes: CIHHOC_11490

13. Lysophospholipase L1 (2-acylglycerophosphotidate, n-C12:0) (periplasm) (rxn08796_c0), EC 3.1.1.5
   H2O + 1-dodecanoyl-sn-glycerol 3-phosphate ⇌ H+ + Glycerol-3-phosphate + ddca  (cytosol)
   Genes: CIHHOC_11490

14. Lysophospholipase L2 (2-acylglycerophosphotidate, n-C18:1) (rxn08823_c0), EC 3.1.1.5
   H2O + 2-octadec-11-enoyl-sn-glycerol 3-phosphate ⇌ 2 H+ + Glycerol-3-phosphate + octadecenoate  (cytosol)
   Genes: CIHHOC_11490

15. Lysophospholipase L1 (2-acylglycerophosphotidate, n-C18:1) (periplasm) (rxn08802_c0), EC 3.1.1.5
   H2O + 1-octadec-11-enoyl-sn-glycerol 3-phosphate ⇌ 2 H+ + Glycerol-3-phosphate + octadecenoate  (cytosol)
   Genes: CIHHOC_11490

16. anteisopentadecanoyl-CDPdiacylglycerol:sn-glycerol-3-phosphate 3-phosphatidyltransferase (rxn10263_c0), EC 2.7.8.5
   Glycerol-3-phosphate + CDP-1,2-dianteisopentadecanoylglycerol ⇌ CMP + Dianteisopentadecanoylphosphatidylglycerophosphate  (cytosol)
   Genes: CIHHOC_10610

17. Lysophospholipase L1 (2-acylglycerophosphotidate, n-C16:0) (periplasm) (rxn08799_c0), EC 3.1.1.5
   H2O + 1-hexadecanoyl-sn-glycerol 3-phosphate ⇌ 2 H+ + Glycerol-3-phosphate + Palmitate  (cytosol)
   Genes: CIHHOC_11490

18. Phosphatidylglycerol synthase (n-C16:0) (rxn09111_c0), EC 2.7.8.5
   Glycerol-3-phosphate + CDP-1,2-dihexadecanoylglycerol ⇌ CMP + Phosphatidylglycerophosphate dihexadecanoyl  (cytosol)
   Genes: CIHHOC_10610

19. Phosphatidylglycerol synthase (n-C18:1) (rxn09114_c0), EC 2.7.8.5
   Glycerol-3-phosphate + CDP-1,2-dioctadec-11-enoylglycerol ⇌ CMP + Phosphatidylglycerophosphate dioctadec-11-enoyl  (cytosol)
   Genes: CIHHOC_10610

20. Lysophospholipase L2 (2-acylglycerophosphotidate, n-C18:0) (rxn08822_c0), EC 3.1.1.5
   H2O + 2-octadecanoyl-sn-glycerol 3-phosphate ⇌ 2 H+ + Glycerol-3-phosphate + ocdca  (cytosol)
   Genes: CIHHOC_11490

21. Lysophospholipase L1 (2-acylglycerophosphotidate, n-C18:0) (periplasm) (rxn08801_c0), EC 3.1.1.5
   H2O + 1-octadecanoyl-sn-glycerol 3-phosphate ⇌ H+ + Glycerol-3-phosphate + ocdca  (cytosol)
   Genes: CIHHOC_11490

22. isohexadecanoyl-CDPdiacylglycerol:sn-glycerol-3-phosphate 3-phosphatidyltransferase (rxn10264_c0), EC 2.7.8.5
   Glycerol-3-phosphate + CDP-1,2-diisohexadecanoylglycerol ⇌ CMP + Diisohexadecanoylphosphatidylglycerophosphate  (cytosol)
   Genes: CIHHOC_10610

23. Lysophospholipase L2 (2-acylglycerophosphotidate, n-C16:1) (rxn08821_c0), EC 3.1.1.5
   H2O + 2-hexadec-9-enoyl-sn-glycerol 3-phosphate ⇌ 2 H+ + Glycerol-3-phosphate + hexadecenoate  (cytosol)
   Genes: CIHHOC_11490

24. Phosphatidylglycerol synthase (n-C18:0) (rxn09113_c0), EC 2.7.8.5
   Glycerol-3-phosphate + CDP-1,2-dioctadecanoylglycerol ⇌ CMP + Phosphatidylglycerophosphate dioctadecanoyl  (cytosol)
   Genes: CIHHOC_10610

25. Lysophospholipase L2 (2-acylglycerophosphotidate, n-C16:0) (rxn08820_c0), EC 3.1.1.5
   H2O + 2-hexadecanoyl-sn-glycerol 3-phosphate ⇌ 2 H+ + Glycerol-3-phosphate + Palmitate  (cytosol)
   Genes: CIHHOC_11490

26. Phosphatidylglycerol synthase (n-C14:1) (rxn09110_c0), EC 2.7.8.5
   Glycerol-3-phosphate + CDP-1,2-ditetradec-7-enoylglycerol ⇌ CMP + Phosphatidylglycerophosphate ditetradec-7-enoyl  (cytosol)
   Genes: CIHHOC_10610

27. Lysophospholipase L2 (2-acylglycerophosphotidate, n-C14:0) (rxn08818_c0), EC 3.1.1.5
   H2O + 2-tetradecanoyl-sn-glycerol 3-phosphate ⇌ 2 H+ + Glycerol-3-phosphate + Myristic acid  (cytosol)
   Genes: CIHHOC_11490

28. anteisoheptadecanoyl-CDPdiacylglycerol:sn-glycerol-3-phosphate 3-phosphatidyltransferase (rxn10260_c0), EC 2.7.8.5
   Glycerol-3-phosphate + CDP-1,2-dianteisoheptadecanoylglycerol ⇌ CMP + Dianteisoheptadecanoylphosphatidylglycerophosphate  (cytosol)
   Genes: CIHHOC_10610

29. Phosphatidylglycerol synthase (n-C14:0) (rxn09109_c0), EC 2.7.8.5
   Glycerol-3-phosphate + CDP-1,2-ditetradecanoylglycerol ⇌ CMP + Phosphatidylglycerophosphate ditetradecanoyl  (cytosol)
   Genes: CIHHOC_10610

30. isoheptadecanoyl-CDPdiacylglycerol:sn-glycerol-3-phosphate 3-phosphatidyltransferase (rxn10259_c0), EC 2.7.8.5
   Glycerol-3-phosphate + CDP-1,2-diisoheptadecanoylglycerol ⇌ CMP + Diisoheptadecanoylphosphatidylglycerophosphate  (cytosol)
   Genes: CIHHOC_10610

31. glycerol-3-phosphate acyltransferase (C16:0) (rxn08549_c0), EC 2.3.1.15
   2 H+ + Glycerol-3-phosphate + Palmitoyl-ACP → ACP + 1-hexadecanoyl-sn-glycerol 3-phosphate  (cytosol)
   Genes: CIHHOC_07510 or CIHHOC_10490

32. Lysophospholipase L1 (2-acylglycerophosphotidate, n-C16:1) (periplasm) (rxn08800_c0), EC 3.1.1.5
   H2O + 1-hexadec-9-enoyl-sn-glycerol 3-phosphate ⇌ 2 H+ + Glycerol-3-phosphate + hexadecenoate  (cytosol)
   Genes: CIHHOC_11490

33. isotetradecanoyl-CDPdiacylglycerol:sn-glycerol-3-phosphate 3-phosphatidyltransferase (rxn10261_c0), EC 2.7.8.5
   Glycerol-3-phosphate + CDP-1,2-diisotetradecanoylglycerol ⇌ CMP + Diisotetradecanoylphosphatidylglycerophosphate  (cytosol)
   Genes: CIHHOC_10610

34. Lysophospholipase L1 (2-acylglycerophosphotidate, n-C14:0) (periplasm) (rxn08797_c0), EC 3.1.1.5
   H2O + 1-tetradecanoyl-sn-glycerol 3-phosphate ⇌ H+ + Glycerol-3-phosphate + Myristic acid  (cytosol)
   Genes: CIHHOC_11490

35. Phosphatidylglycerol synthase (n-C12:0) (rxn09108_c0), EC 2.7.8.5
   Glycerol-3-phosphate + CDP-1,2-didodecanoylglycerol ⇌ CMP + Phosphatidylglycerophosphate didodecanoyl  (cytosol)
   Genes: CIHHOC_10610

36. Phosphatidylglycerol synthase (n-C16:1) (rxn09112_c0), EC 2.7.8.5
   Glycerol-3-phosphate + CDP-1,2-dihexadec-9-enoylglycerol ⇌ CMP + Phosphatidylglycerophosphate dihexadec-9-enoyl  (cytosol)
   Genes: CIHHOC_10610

37. Lysophospholipase L2 (2-acylglycerophosphoethanolamine, n-C14:0) (rxn08839_c0), EC 3.1.1.5
   H2O + 2-Acyl-sn-glycero-3-phosphoethanolamine tetradecanoyl ⇌ H+ + Glycerophosphoethanolamine + Myristic acid  (cytosol)
   Genes: CIHHOC_11490

38. Lysophospholipase L1 (2-acylglycerophosphoethanolamine, n-C16:1) (periplasm) (rxn08807_c0), EC 3.1.1.5
   H2O + 1-Acyl-sn-glycero-3-phosphoethanolamine hexadec-9-enoyl ⇌ H+ + Glycerophosphoethanolamine + hexadecenoate  (cytosol)
   Genes: CIHHOC_11490

39. Lysophospholipase L2 (2-acylglycerophosphoethanolamine, n-C12:0) (rxn08838_c0), EC 3.1.1.5
   H2O + 2-Acyl-sn-glycero-3-phosphoethanolamine dodecanoyl ⇌ H+ + Glycerophosphoethanolamine + ddca  (cytosol)
   Genes: CIHHOC_11490

40. Lysophospholipase L1 (2-acylglycerophosphoethanolamine, n-C18:1) (periplasm) (rxn08809_c0), EC 3.1.1.5
   H2O + L-2-Lysophosphatidylethanolamine ⇌ H+ + Glycerophosphoethanolamine + octadecenoate  (cytosol)
   Genes: CIHHOC_11490

41. Lysophospholipase L2 (2-acylglycerophosphoethanolamine, n-C16:0) (rxn08841_c0), EC 3.1.1.5
   H2O + 2-Acyl-sn-glycero-3-phosphoethanolamine (n-C16:0) ⇌ H+ + Palmitate + Glycerophosphoethanolamine  (cytosol)
   Genes: CIHHOC_11490

42. Lysophospholipase L1 (2-acylglycerophosphoglycerol, n-C16:0) (periplasm) (rxn08813_c0), EC 3.1.1.5
   H2O + 1-Acyl-sn-glycero-3-phosphoglycerol hexadecanoyl ⇌ H+ + Palmitate + Glycerophosphoglycerol  (cytosol)
   Genes: CIHHOC_11490

43. Lysophospholipase L2 (2-acylglycerophosphoglycerol, n-C16:0) (rxn08848_c0), EC 3.1.1.5
   H2O + 2-Acyl-sn-glycero-3-phosphoglycerol hexadecanoyl ⇌ H+ + Palmitate + Glycerophosphoglycerol  (cytosol)
   Genes: CIHHOC_11490

44. Lysophospholipase L1 (2-acylglycerophosphoethanolamine, n-C16:0) (periplasm) (rxn08806_c0), EC 3.1.1.5
   H2O + 1-Acyl-sn-glycero-3-phosphoethanolamine hexadecanoyl ⇌ H+ + Palmitate + Glycerophosphoethanolamine  (cytosol)
   Genes: CIHHOC_11490

45. Lysophospholipase L2 (2-acylglycerophosphoethanolamine, n-C18:1) (rxn08844_c0), EC 3.1.1.5
   H2O + 2-Acyl-sn-glycero-3-phosphoethanolamine octadec-11-enoyl ⇌ H+ + Glycerophosphoethanolamine + octadecenoate  (cytosol)
   Genes: CIHHOC_11490

46. Lysophospholipase L2 (2-acylglycerophosphoethanolamine, n-C18:0) (rxn08843_c0), EC 3.1.1.5
   H2O + 2-Acyl-sn-glycero-3-phosphoethanolamine (n-C18:0) ⇌ H+ + Glycerophosphoethanolamine + ocdca  (cytosol)
   Genes: CIHHOC_11490

47. Lysophospholipase L1 (2-acylglycerophosphoethanolamine, n-C14:0) (periplasm) (rxn08804_c0), EC 3.1.1.5
   H2O + 1-Acyl-sn-glycero-3-phosphoethanolamine tetradecanoyl ⇌ H+ + Glycerophosphoethanolamine + Myristic acid  (cytosol)
   Genes: CIHHOC_11490

48. Lysophospholipase L1 (2-acylglycerophosphoethanolamine, n-C12:0) (periplasm) (rxn08803_c0), EC 3.1.1.5
   H2O + 1-Acyl-sn-glycero-3-phosphoethanolamine dodecanoyl ⇌ H+ + Glycerophosphoethanolamine + ddca  (cytosol)
   Genes: CIHHOC_11490

49. Lysophospholipase L1 (2-acylglycerophosphoethanolamine, n-C14:1) (periplasm) (rxn08805_c0), EC 3.1.1.5
   H2O + 1-Acyl-sn-glycero-3-phosphoethanolamine tetradec-7-enoyl ⇌ H+ + Glycerophosphoethanolamine + tetradecenoate  (cytosol)
   Genes: CIHHOC_11490

50. Lysophospholipase L2 (2-acylglycerophosphoethanolamine, n-C16:1) (rxn08842_c0), EC 3.1.1.5
   H2O + 2-Acyl-sn-glycero-3-phosphoethanolamine hexadec-9-enoyl ⇌ H+ + Glycerophosphoethanolamine + hexadecenoate  (cytosol)
   Genes: CIHHOC_11490

51. Lysophospholipase L1 (2-acylglycerophosphoglycerol, n-C16:1) (periplasm) (rxn08814_c0), EC 3.1.1.5
   H2O + 1-Acyl-sn-glycero-3-phosphoglycerol hexadec-9-enoyl ⇌ H+ + Glycerophosphoglycerol + hexadecenoate  (cytosol)
   Genes: CIHHOC_11490

52. Lysophospholipase L2 (2-acylglycerophosphoglycerol, n-C12:0) (rxn08845_c0), EC 3.1.1.5
   H2O + 2-Acyl-sn-glycero-3-phosphoglycerol dodecanoyl ⇌ H+ + ddca + Glycerophosphoglycerol  (cytosol)
   Genes: CIHHOC_11490

53. Lysophospholipase L1 (2-acylglycerophosphoglycerol, n-C12:0) (periplasm) (rxn08810_c0), EC 3.1.1.5
   H2O + 1-Acyl-sn-glycero-3-phosphoglycerol dodecanoyl ⇌ H+ + ddca + Glycerophosphoglycerol  (cytosol)
   Genes: CIHHOC_11490

54. Lysophospholipase L1 (2-acylglycerophosphoglycerol, n-C18:0) (periplasm) (rxn08815_c0), EC 3.1.1.5
   H2O + 1-Acyl-sn-glycero-3-phosphoglycerol octadecanoyl ⇌ H+ + ocdca + Glycerophosphoglycerol  (cytosol)
   Genes: CIHHOC_11490

55. Lysophospholipase L2 (2-acylglycerophosphoglycerol, n-C18:0) (rxn08850_c0), EC 3.1.1.5
   H2O + 2-Acyl-sn-glycero-3-phosphoglycerol octadecanoyl ⇌ H+ + ocdca + Glycerophosphoglycerol  (cytosol)
   Genes: CIHHOC_11490

56. Lysophospholipase L1 (2-acylglycerophosphoglycerol, n-C14:1) (periplasm) (rxn08812_c0), EC 3.1.1.5
   H2O + 1-Acyl-sn-glycero-3-phosphoglycerol tetradec-7-enoyl ⇌ H+ + Glycerophosphoglycerol + tetradecenoate  (cytosol)
   Genes: CIHHOC_11490

57. Lysophospholipase L2 (2-acylglycerophosphoglycerol, n-C14:0) (rxn08846_c0), EC 3.1.1.5
   H2O + 2-Acyl-sn-glycero-3-phosphoglycerol tetradecanoyl ⇌ H+ + Glycerophosphoglycerol + Myristic acid  (cytosol)
   Genes: CIHHOC_11490

58. Lysophospholipase L2 (2-acylglycerophosphoglycerol, n-C18:1) (rxn08851_c0), EC 3.1.1.5
   H2O + 2-Acyl-sn-glycero-3-phosphoglycerol octadec-11-enoyl ⇌ H+ + Glycerophosphoglycerol + octadecenoate  (cytosol)
   Genes: CIHHOC_11490

59. Lysophospholipase L1 (2-acylglycerophosphoglycerol, n-C14:0) (periplasm) (rxn08811_c0), EC 3.1.1.5
   H2O + 1-Acyl-sn-glycero-3-phosphoglycerol tetradecanoyl ⇌ H+ + Glycerophosphoglycerol + Myristic acid  (cytosol)
   Genes: CIHHOC_11490

60. Lysophospholipase L1 (2-acylglycerophosphoglycerol, n-C18:1) (periplasm) (rxn08816_c0), EC 3.1.1.5
   H2O + 1-Acyl-sn-glycero-3-phosphoglycerol octadec-11-enoyl ⇌ H+ + Glycerophosphoglycerol + octadecenoate  (cytosol)
   Genes: CIHHOC_11490

61. Lysophospholipase L2 (2-acylglycerophosphoglycerol, n-C16:1) (rxn08849_c0), EC 3.1.1.5
   H2O + 2-Acyl-sn-glycero-3-phosphoglycerol hexadec-9-enoyl ⇌ H+ + Glycerophosphoglycerol + hexadecenoate  (cytosol)
   Genes: CIHHOC_11490

62. aminopeptidase (rxn12637_c0), EC 3.4.13.18
   H2O + gly-asp-L ⇌ Glycine + L-Aspartate  (cytosol)
   Genes: CIHHOC_12300

63. Gly-Phe aminopeptidase (rxn12846_c0), EC 3.4.11.2
   H2O + Gly-Phe ⇌ Glycine + L-Phenylalanine  (cytosol)
   Genes: CIHHOC_12300

64. aminopeptidase (rxn12641_c0), EC 3.4.13.18
   H2O + L-alanylglycine ⇌ Glycine + L-Alanine  (cytosol)
   Genes: CIHHOC_12300

65. Gly-Try aminopeptidase (rxn12847_c0), EC 3.4.11.2
   H2O + Gly-Tyr ⇌ Glycine + L-Tyrosine  (cytosol)
   Genes: CIHHOC_12300

66. aminopeptidase (rxn12646_c0), EC 3.4.13.18
   H2O + Gly-Gln ⇌ Glycine + L-Glutamine  (cytosol)
   Genes: CIHHOC_12300

67. Gly-Cys aminopeptidase (rxn12844_c0), EC 3.4.11.2
   H2O + Gly-Cys ⇌ Glycine + L-Cysteine  (cytosol)
   Genes: CIHHOC_12300

68. methionyl aminopeptidase (rxn12634_c0)
   H2O + gly-glu-L ⇌ L-Glutamate + Glycine  (cytosol)
   Genes: CIHHOC_12300

69. 10-Formyltetrahydrofolate:L-glutamate ligase (ADP-forming) (rxn01210_c0), EC 6.3.2.12, 6.3.2.17
   ATP + L-Glutamate + 10-Formyltetrahydrofolate → ADP + Phosphate + H+ + 10-Formyl-THF-L-glutamate  (cytosol)
   Genes: (CIHHOC_06655 or CIHHOC_12550) and (CIHHOC_06655 or CIHHOC_12550)

70. Protein synthesis (B. subtilis) (rxn05296_c0)
   0.760143 L-Alanine + 27.7021 H2O + 35.617 ATP + 0.437749 L-Arginine + 0.356744 L-Asparagine + 0.356744 L-Aspartate + 0.135503 L-Cysteine + 0.38947 L-Glutamine + 0.38947 L-Glutamate + 0.9066 Glycine + 0.140237 L-Histidine + 0.429905 L-Isoleucine + 0.666697 L-Leucine + 0.507799 L-Lysine + 0.227461 L-Methionine + 0.274117 L-Phenylalanine + 0.327128 L-Proline + 0.319284 L-Serine + 0.375405 L-Threonine + 0.0841142 L-Tryptophan + 0.204066 L-Tyrosine + 0.626262 L-Valine → Protein + 35.617 ADP + 35.617 Phosphate + 35.617 H+  (cytosol)
   Genes: CIHHOC_12385 and CIHHOC_00790 and CIHHOC_08820 and CIHHOC_08830 and CIHHOC_11340 and CIHHOC_12370 and CIHHOC_14140 and CIHHOC_08275 and CIHHOC_03715 and CIHHOC_16515 and CIHHOC_14700 and CIHHOC_07485 and CIHHOC_06820 and CIHHOC_10775 and CIHHOC_13140 and CIHHOC_12405 and CIHHOC_16595 and CIHHOC_12560 and CIHHOC_03785 and CIHHOC_00805 and CIHHOC_10660 and CIHHOC_14770 and CIHHOC_12315 and CIHHOC_13135 and CIHHOC_12410 and CIHHOC_07600 and CIHHOC_12360 and CIHHOC_12380 and CIHHOC_12335 and CIHHOC_16365 and CIHHOC_05945 and CIHHOC_02040 and CIHHOC_05940 and CIHHOC_02470 and CIHHOC_12365 and CIHHOC_00325 and CIHHOC_02335 and CIHHOC_00830 and CIHHOC_12340 and CIHHOC_12345 and CIHHOC_08285 and CIHHOC_12265 and CIHHOC_12255 and CIHHOC_12275 and CIHHOC_00910 and CIHHOC_12400 and CIHHOC_12415 and CIHHOC_03725 and CIHHOC_12330 and CIHHOC_12350 and CIHHOC_04100 and CIHHOC_04050 and CIHHOC_00915 and CIHHOC_08825 and CIHHOC_12355 and CIHHOC_10770 and CIHHOC_12325 and CIHHOC_13265 and CIHHOC_12390 and CIHHOC_00810 and CIHHOC_12395 and CIHHOC_07625 and CIHHOC_12375 and CIHHOC_00825 and CIHHOC_10440 and CIHHOC_05430 and CIHHOC_12270 and CIHHOC_08520 and CIHHOC_02330 and CIHHOC_12320 and CIHHOC_11450

71. methionyl aminopeptidase (rxn12640_c0)
   H2O + ala-L-glu-L ⇌ L-Glutamate + L-Alanine  (cytosol)
   Genes: CIHHOC_12300

72. methionyl aminopeptidase (rxn12644_c0)
   H2O + ala-L-Thr-L ⇌ L-Alanine + L-Threonine  (cytosol)
   Genes: CIHHOC_12300

73. aminopeptidase (rxn12633_c0), EC 3.4.13.18
   H2O + ala-L-asp-L ⇌ L-Alanine + L-Aspartate  (cytosol)
   Genes: CIHHOC_12300

74. aminopeptidase (rxn12642_c0), EC 3.4.13.18
   H2O + Ala-His ⇌ L-Alanine + L-Histidine  (cytosol)
   Genes: CIHHOC_12300

75. methionyl aminopeptidase (rxn12636_c0)
   H2O + H+ + met-L-ala-L ⇌ L-Alanine + L-Methionine  (cytosol)
   Genes: CIHHOC_12300

76. aminopeptidase (rxn12635_c0), EC 3.4.13.18
   H2O + Gly-Met ⇌ Glycine + L-Methionine  (cytosol)
   Genes: CIHHOC_12300

77. Gly-Leu aminopeptidase (rxn12845_c0), EC 3.4.11.2
   H2O + Gly-Leu ⇌ Glycine + L-Leucine  (cytosol)
   Genes: CIHHOC_12300

78. methionyl aminopeptidase (rxn12645_c0)
   H2O + gly-asn-L ⇌ Glycine + L-Asparagine  (cytosol)
   Genes: CIHHOC_12300

79. O-Succinyl-L-homoserine succinate-lyase (adding cysteine) (rxn01816_c0), EC 2.5.1.48
   Succinate + H+ + Cystathionine ⇌ L-Cysteine + O-Succinyl-L-homoserine  (cytosol)
   Genes: CIHHOC_08110

80. 7-mercaptoheptanoate synthase (rxn10424_c0)
   7-oxoheptanoic acid + NADH + H+ + L-Cysteine → 7-mercaptoheptanoic acid + NAD + L-Serine  (cytosol)

81. stearoyl-cardiolipin synthase (rxn10336_c0)
   2 Phosphatidylglycerol dioctadecanoyl ⇌ Glycerol + Stearoylcardiolipin (B. subtilis)  (cytosol)
   Genes: CIHHOC_15350

82. 1-tetradecanoyl-sn-glycerol 3-phosphate O-acyltransferase (n-C14:0) (rxn08084_c0), EC 2.3.1.51
   H+ + Myristoyl-ACP + 1-tetradecanoyl-sn-glycerol 3-phosphate → ACP + 1,2-ditetradecanoyl-sn-glycerol 3-phosphate  (cytosol)
   Genes: CIHHOC_00135 or CIHHOC_16290

83. CDP-diacylglycerol synthetase (n-C14:0) (rxn08307_c0), EC 2.7.7.41
   CTP + 1,2-ditetradecanoyl-sn-glycerol 3-phosphate → PPi + H+ + CDP-1,2-ditetradecanoylglycerol  (cytosol)
   Genes: CIHHOC_11090

84. Lactose galactohydrolase (rxn00816_c0), EC 3.2.1.108, 3.2.1.23
   H2O + LACT ⇌ D-Glucose + Galactose  (cytosol)
   Genes: CIHHOC_02530

85. Maltodextrin glucosidase (maltotetraose) (rxn08933_c0)
   H2O + Maltotetraose ⇌ D-Glucose + Amylotriose  (cytosol)
   Genes: CIHHOC_04800 or CIHHOC_11415

86. Maltodextrin glucosidase (maltoheptaose) (rxn08936_c0)
   H2O + Maltoheptaose ⇌ D-Glucose + Maltohexaose  (cytosol)
   Genes: CIHHOC_04800 or CIHHOC_11415

87. Amylomaltase (maltohexaose) (rxn08129_c0), EC 2.4.1.25
   Maltose + Maltohexaose ⇌ D-Glucose + Maltoheptaose  (cytosol)
   Genes: CIHHOC_04790

88. Maltodextrin phosphorylase (maltohexaose) (rxn08942_c0)
   Phosphate + Maltohexaose ⇌ Glucose-1-phosphate + Maltopentaose  (cytosol)
   Genes: CIHHOC_04785 or CIHHOC_16360

89. Maltodextrin phosphorylase (maltopentaose) (rxn08941_c0)
   Phosphate + Maltopentaose ⇌ Glucose-1-phosphate + Maltotetraose  (cytosol)
   Genes: CIHHOC_04785 or CIHHOC_16360

90. 1,4-alpha-glucan-branching enzyme (rxn05740_c0)
   Phosphate + Glycogen ⇌ Glucose-1-phosphate + glycogen(n-1)  (cytosol)
   Genes: CIHHOC_04785 or CIHHOC_16360

91. glycogen synthase (ADPGlc) (rxn08615_c0), EC 2.4.1.21
   ADPglucose + glycogen(n-1) ⇌ ADP + Glycogen  (cytosol)
   Genes: CIHHOC_10320

92. diacylglycerol kinase (n-C14:1) (rxn08296_c0), EC 2.7.1.107
   ATP + 1,2-Diacyl-sn-glycerol ditetradec-7-enoyl → ADP + 1,2-ditetradec-7-enoyl-sn-glycerol 3-phosphate  (cytosol)
   Genes: CIHHOC_06435 or CIHHOC_12250

93. CDP-diacylglycerol synthetase (n-C14:1) (rxn08308_c0), EC 2.7.7.41
   CTP + 1,2-ditetradec-7-enoyl-sn-glycerol 3-phosphate → PPi + H+ + CDP-1,2-ditetradec-7-enoylglycerol  (cytosol)
   Genes: CIHHOC_11090

94. anteisoheptadecanoyl-Diacylglycerol kinase (rxn10254_c0), EC 2.7.1.107
   ATP + 1,2-Dianteisoheptadecanoyl-sn-glycerol ⇌ ADP + 1,2-dianteisoheptadecanoyl-sn-glycerol 3-phosphate  (cytosol)
   Genes: CIHHOC_06435 or CIHHOC_12250

95. anteisoheptadecanoyl-phosphatidate cytidylyltransferase (rxn10221_c0), EC 2.7.7.41
   CTP + 1,2-dianteisoheptadecanoyl-sn-glycerol 3-phosphate → PPi + H+ + CDP-1,2-dianteisoheptadecanoylglycerol  (cytosol)
   Genes: CIHHOC_11090

96. NADH dehydrogenase (menaquinone-8 & 0 protons) (rxn08971_c0), EC 1.6.5.3
   NADH + H+ + Menaquinone 8 → NAD + Menaquinol 8  (cytosol)
   Genes: CIHHOC_04590 or CIHHOC_13590

97. quinone reductase (rxn08976_c0), EC 1.6.5.2, 1.6.5.3
   NADH + H+ + 2-Demethylmenaquinone 8 → NAD + 2-Demethylmenaquinol 8  (cytosol)
   Genes: CIHHOC_04590 or CIHHOC_13590

98. 13-methyl-3-oxo-tetra-decanoyl-ACP:NADP+ oxidoreductase (rxn05401_c0), EC 1.1.1.0
   NADPH + H+ + 13-methyl-3-oxo-tetra-decanoyl-ACP ⇌ NADP + 13-methyl-3-hydroxy-tetra-decanoyl-ACP  (cytosol)
   Genes: CIHHOC_10480

99. ATP:L-selenomethione S-adenosyltransferase (rxn03264_c0), EC 2.5.1.6
   H2O + ATP + Selenomethionine → Phosphate + PPi + H+ + Se-Adenosylselenomethionine  (cytosol)
   Genes: CIHHOC_00065

100. 8-methyl-3-oxo-nonanoyl-ACP:NADP+ oxidoreductase (rxn05418_c0), EC 1.1.1.0
   NADPH + H+ + 8-methyl-3-oxo-nonanoyl-ACP ⇌ NADP + 8-methyl-3-hydroxy-nonanoyl-ACP  (cytosol)
   Genes: CIHHOC_10480

101. NAD kinase (dTTP) (rxn10060_c0), EC 2.7.1.23
   NAD + TTP → NADP + H+ + dTDP  (cytosol)
   Genes: CIHHOC_10345

102. methionyl aminopeptidase (rxn12638_c0)
   H2O + gly-pro-L → Glycine + L-Proline  (cytosol)
   Genes: CIHHOC_12300

103. lactate oxidation (rxn08792_c0), EC 1.1.2.3
   L-Lactate + Ubiquinone-8 → Pyruvate + Ubiquinol-8  (cytosol)
   Genes: CIHHOC_11625

104. UTP:pyruvate 2-O-phosphotransferase (rxn00460_c0), EC 2.7.1.40
   Pyruvate + UTP → UDP + Phosphoenolpyruvate + H+  (cytosol)
   Genes: CIHHOC_07305

105. CTP:pyruvate 2-O-phosphotransferase (rxn00411_c0), EC 2.7.1.40
   Pyruvate + CTP → Phosphoenolpyruvate + H+ + CDP  (cytosol)
   Genes: CIHHOC_07305

106. isopentadecanoyl-Diacylglycerol kinase (rxn10256_c0), EC 2.7.1.107
   ATP + 1,2-Diisopentadecanoyl-sn-glycerol ⇌ ADP + 1,2-diisopentadecanoyl-sn-glycerol 3-phosphate  (cytosol)
   Genes: CIHHOC_06435 or CIHHOC_12250

107. isopentadecanoyl-phosphatidate cytidylyltransferase (rxn10223_c0), EC 2.7.7.41
   CTP + 1,2-diisopentadecanoyl-sn-glycerol 3-phosphate → PPi + H+ + CDP-1,2-diisopentadecanoylglycerol  (cytosol)
   Genes: CIHHOC_11090

108. diacylglycerol kinase (n-C18:1) (rxn08300_c0), EC 2.7.1.107
   ATP + 1,2-Diacyl-sn-glycerol dioctadec-11-enoyl ⇌ ADP + 1,2-dioctadec-11-enoyl-sn-glycerol 3-phosphate  (cytosol)
   Genes: CIHHOC_06435 or CIHHOC_12250

109. CDP-diacylglycerol synthetase (n-C18:1) (rxn08312_c0), EC 2.7.7.41
   CTP + 1,2-dioctadec-11-enoyl-sn-glycerol 3-phosphate → PPi + H+ + CDP-1,2-dioctadec-11-enoylglycerol  (cytosol)
   Genes: CIHHOC_11090

110. diacylglycerol kinase (n-C16:0) (rxn08297_c0), EC 2.7.1.107
   ATP + 1,2-Diacyl-sn-glycerol dihexadecanoyl → ADP + 1,2-dihexadecanoyl-sn-glycerol 3-phosphate  (cytosol)
   Genes: CIHHOC_06435 or CIHHOC_12250

111. CDP-diacylglycerol synthetase (n-C16:0) (rxn08309_c0), EC 2.7.7.41
   CTP + 1,2-dihexadecanoyl-sn-glycerol 3-phosphate → PPi + H+ + CDP-1,2-dihexadecanoylglycerol  (cytosol)
   Genes: CIHHOC_11090

112. 4-methyl-3-oxo-pentanoyl-ACP:NADP+ oxidoreductase (rxn05410_c0), EC 1.1.1.0
   NADPH + H+ + 4-methyl-3-oxo-pentanoyl-ACP ⇌ NADP + 4-methyl-3-hydroxy-pentanoyl-ACP  (cytosol)
   Genes: CIHHOC_10480

113. 10-methyl-3-oxo-undecanoyl-ACP:NADP+ oxidoreductase (rxn05422_c0), EC 1.1.1.0
   NADPH + H+ + 10-methyl-3-oxo-undecanoyl-ACP ⇌ NADP + 10-methyl-3-hydroxy-undecanoyl-ACP  (cytosol)
   Genes: CIHHOC_10480

114. 5-methyl-3-oxo-hexanoyl-ACP:NADP+ oxidoreductase (rxn05385_c0), EC 1.1.1.0
   NADPH + H+ + 5-methyl-3-oxo-hexanoyl-ACP ⇌ NADP + 5-methyl-3-hydroxy-hexanoyl-ACP  (cytosol)
   Genes: CIHHOC_10480

115. 5-methyl-3-hydroxy-hexanoyl-ACP hydro-lyase (rxn05386_c0), EC 4.2.1.0
   5-methyl-3-hydroxy-hexanoyl-ACP ⇌ H2O + 5-methyl-trans-hex-2-enoyl-ACP  (cytosol)
   Genes: CIHHOC_10465

116. isoheptadecanoyl-lipoteichoic acid synthesis (n=24), linked, unsubstituted (rxn10292_c0), EC 2.7.8.12
   24 CDPglycerol + Diglucosyl-1,2 diisoheptadecanoylglycerol ⇌ 24 CMP + 24 H+ + Isoheptadecanoyllipoteichoic acid (n=24), linked, unsubstituted  (cytosol)
   Genes: CIHHOC_00740 or CIHHOC_00765 or CIHHOC_07495

117. Undecaprenyl-diphospho-N-acetylmuramoyl-(N-acetylglucosamine)- (rxn03406_c0), EC 6.3.1.2
   ATP + NH3 + Undecaprenyl-diphospho-N-acetylmuramoyl-(N-acetylglucosamine)-L-alanyl-D-glutamyl-L-lysyl-D-alanyl-D-alanine → ADP + Phosphate + H+ + Undecaprenyl-diphospho-N-acetylmuramoyl-(N-acetylglucosamine)-L-alanyl-D-glutaminyl-L-lysyl-D-alanyl-D-alanine  (cytosol)
   Genes: CIHHOC_09485

118. stearoyl-lipoteichoic acid synthesis (n=24), linked, unsubstituted (rxn10291_c0), EC 2.7.8.12
   24 CDPglycerol + Diglucosyl-1,2 distearoylglycerol ⇌ 24 CMP + 24 H+ + Stearoyllipoteichoic acid (n=24), linked, unsubstituted  (cytosol)
   Genes: CIHHOC_00740 or CIHHOC_00765 or CIHHOC_07495

119. guanylate kinase (GMP:dATP) (rxn09562_c0)
   H+ + dATP + GMP ⇌ GDP + dADP  (cytosol)
   Genes: CIHHOC_00085 or CIHHOC_10625

120. Isomaltose 6-alpha-D-glucanohydrolase (rxn01259_c0), EC 3.2.1.10
   H2O + Brachiose → 2 D-Glucose  (cytosol)
   Genes: CIHHOC_04800 or CIHHOC_11415

121. 3-hydroxyacyl-[acyl-carrier-protein] dehydratase (n-C12:1) (rxn07976_c0), EC 4.2.1.61
   (R)-3-hydroxy-cis-dodec-5-enoyl-[acyl-carrier protein] ⇌ H2O + trans-3-cis-5-dodecenoyl-[acyl-carrier protein]  (cytosol)
   Genes: CIHHOC_10465

122. murein D,D-carboxypeptidase (murein5p4p) (periplasm) (rxn08893_c0), EC 3.4.16.4
   H2O + two linked disacharide pentapeptide and tetrapeptide murein units (uncrosslinked, middle of chain) ⇌ D-Alanine + two linked disacharide tetrapeptide murein units (uncrosslinked, middle of chain)  (cytosol)
   Genes: CIHHOC_00235 or CIHHOC_02580 or CIHHOC_05275 or CIHHOC_06420 or CIHHOC_08165 or CIHHOC_08780 or CIHHOC_08810 or CIHHOC_13375 or CIHHOC_13380 or CIHHOC_14745 or CIHHOC_16370

123. murein D,D-carboxypeptidase (murein5px4p) (periplasm) (rxn08890_c0), EC 3.4.16.4
   H2O + two disacharide linked murein units, pentapeptide crosslinked tetrapeptide (A2pm->D-ala) (middle of chain) ⇌ D-Alanine + two disacharide linked murein units, tetrapeptide corsslinked tetrapeptide (A2pm->D-ala) (middle of chain)  (cytosol)
   Genes: CIHHOC_00235 or CIHHOC_02580 or CIHHOC_05275 or CIHHOC_06420 or CIHHOC_08165 or CIHHOC_08780 or CIHHOC_08810 or CIHHOC_13375 or CIHHOC_13380 or CIHHOC_14745 or CIHHOC_16370